Lysine biosynthesis in Lactobacillus jensenii
Subsystem of KBase model GCF_001936235.1, a genome-scale metabolic model of Lactobacillus jensenii. It holds 5 reactions.
The model file names no subsystems; reactions are grouped by the subsystem or pathway that their identifiers have in BiGG, VMH, KEGG or MetaCyc, so a group may be only a fragment of its pathway.

1. rxn03012 (rxn03012_c0), EC 3.5.99.-
   L-2-Amino-6-oxopimelate => H2O + H+ + tetrahydrodipicolinate  (cytosol)

2. meso-2,6-diaminoheptanedioate carboxy-lyase (L-lysine-forming) (rxn00313_c0), EC 4.1.1.20
   H+ + meso-2,6-Diaminopimelate => CO2 + L-Lysine  (cytosol)

3. 2,3,4,5-Tetrahydrodipicolinate:NADP+ oxidoreductase (rxn02929_c0), EC 1.3.1.26
   NADPH + H+ + Dihydrodipicolinate => NADP + tetrahydrodipicolinate  (cytosol)

4. UDP-N-acetylmuramoyl-L-alanyl-D-glutamate:(L)-meso-2,6-diaminoheptanedioate gamma-ligase (ADP-forming) (rxn02011_c0), EC 6.3.2.13
   ATP + meso-2,6-Diaminopimelate + UDP-N-acetylmuramoyl-L-alanyl-D-glutamate => ADP + Phosphate + H+ + UDP-N-acetylmuramoyl-L-alanyl-D-gamma-glutamyl-meso-2-6-diaminopimelate  (cytosol)

5. UDP-N-acetylmuramoyl-L-alanyl-D-glutamyl-meso-2,6-diaminoheptanedioate:D-alanyl-D-alanine ligase(ADP-forming) (rxn03164_c0), EC 6.3.2.10, 6.3.2.15
   ATP + Ala-Ala + UDP-N-acetylmuramoyl-L-alanyl-D-gamma-glutamyl-meso-2-6-diaminopimelate => ADP + Phosphate + H+ + UDP-N-acetylmuramoyl-L-alanyl-D-glutamyl-6-carboxy-L-lysyl-D-alanyl- D-alanine  (cytosol)